A KEGG organism pathway
Organism: Kordia antarctica (Prokaryotes > Bacteria > Bacteroidota > Kordia)
Projected from a reference pathway through KEGG orthologs, so not all of it need apply to this organism.

Reaction sequence 1
Step 1: ADP => dADP. dADP + Thioredoxin disulfide + H2O <=> Thioredoxin + ADP (R02017, EC 1.17.4.1). Catalysed by ribonucleoside-diphosphate reductase alpha chain: nrdA (IMCC3317_26840); ribonucleoside-diphosphate reductase beta chain: nrdB (IMCC3317_26850).
Step 2: dADP <=> dATP. ATP + dADP <=> ADP + dATP (R01137, EC 2.7.4.6). Catalysed by nucleoside-diphosphate kinase: ndk (IMCC3317_44280).
Step 3: New starting compound: GDP => dGDP. dGDP + Thioredoxin disulfide + H2O <=> GDP + Thioredoxin (R02019, EC 1.17.4.1). Catalysed by ribonucleoside-diphosphate reductase alpha chain: nrdA; ribonucleoside-diphosphate reductase beta chain: nrdB.
Step 4: dGDP <=> dGTP. ATP + dGDP <=> ADP + dGTP (R01857, EC 2.7.4.6). Catalysed by nucleoside-diphosphate kinase: ndk.
Step 5: New starting compound: CDP => dCDP. dCDP + Thioredoxin disulfide + H2O <=> Thioredoxin + CDP (R02024, EC 1.17.4.1). Catalysed by ribonucleoside-diphosphate reductase alpha chain: nrdA; ribonucleoside-diphosphate reductase beta chain: nrdB.
Step 6: dCDP <=> dCTP. ATP + dCDP <=> ADP + dCTP (R02326, EC 2.7.4.6). Catalysed by nucleoside-diphosphate kinase: ndk.
Step 7: New starting compound: UDP <=> dUDP. dUDP + Thioredoxin disulfide + H2O <=> Thioredoxin + UDP (R02018, EC 1.17.4.1). Catalysed by ribonucleoside-diphosphate reductase alpha chain: nrdA; ribonucleoside-diphosphate reductase beta chain: nrdB.
Step 8: dUDP <=> dUTP. ATP + dUDP <=> ADP + dUTP (R02331, EC 2.7.4.6). Catalysed by nucleoside-diphosphate kinase: ndk.

Reaction sequence 2
Step 1: UDP <=> dUDP. Reaction R02018 (nrdA, nrdB), as in step 7 of reaction sequence 1.
Step 2: dUDP <=> dUTP. Reaction R02331 (ndk), as in step 8 of reaction sequence 1.
Step 3: dUTP => dUMP. dUTP + H2O <=> dUMP + Diphosphate (R02100, EC 3.6.1.23). Catalysed by dUTP diphosphatase: dut (IMCC3317_27930).
Step 4: dUMP => dTMP. dUMP + 5,10-Methylenetetrahydrofolate <=> Dihydrofolate + dTMP (R02101, EC 2.1.1.45). Catalysed by thymidylate synthase: thyA2 (IMCC3317_36920).
Step 5: dTMP => dTDP. ATP + dTMP <=> ADP + dTDP (R02094, EC 2.7.4.9). Catalysed by dTMP kinase: tmk (IMCC3317_08430).
Step 6: dTDP <=> dTTP. ATP + dTDP <=> ADP + dTTP (R02093, EC 2.7.4.6). Catalysed by nucleoside-diphosphate kinase: ndk.

Reaction sequence 3
Step 1: IMP => Xanthosine 5'-phosphate. IMP + NAD+ + H2O <=> Xanthosine 5'-phosphate + NADH + H+ (R01130, EC 1.1.1.205). Catalysed by IMP dehydrogenase: guaB_1 (IMCC3317_08790).
Step 2: Xanthosine 5'-phosphate => GMP. ATP + Xanthosine 5'-phosphate + Ammonia <=> AMP + Diphosphate + GMP (R01230, EC 6.3.5.2). Catalysed by GMP synthase (glutamine-hydrolysing): guaA (IMCC3317_42300). Alternatively: ATP + Xanthosine 5'-phosphate + L-Glutamine + H2O <=> AMP + Diphosphate + GMP + L-Glutamate (R01231, EC 6.3.5.2). Catalysed by GMP synthase (glutamine-hydrolysing): guaA.
Step 3: GMP <=> GDP. ATP + GMP <=> ADP + GDP (R00332, EC 2.7.4.8). Catalysed by guanylate kinase: gmk (IMCC3317_30770).
Step 4: GDP <=> GTP. ATP + GDP <=> ADP + GTP (R00330, EC 2.7.4.6). Catalysed by nucleoside-diphosphate kinase: ndk.

Reaction sequence 4
Step 1: UMP <=> UDP. ATP + UMP <=> ADP + UDP (R00158, EC 2.7.4.22). Catalysed by uridylate kinase: pyrH (IMCC3317_34850).
Step 2: UDP <=> UTP. ATP + UDP <=> ADP + UTP (R00156, EC 2.7.4.6). Catalysed by nucleoside-diphosphate kinase: ndk.
Step 3: UTP => CTP. ATP + UTP + Ammonia <=> ADP + Orthophosphate + CTP (R00571, EC 6.3.4.2). Catalysed by CTP synthase: pyrG (IMCC3317_43090). Alternatively: ATP + UTP + L-Glutamine + H2O <=> ADP + Orthophosphate + CTP + L-Glutamate (R00573, EC 6.3.4.2). Catalysed by CTP synthase: pyrG.
Step 4: CTP <=> CDP. ATP + CDP <=> ADP + CTP (R00570, EC 2.7.4.6). Catalysed by nucleoside-diphosphate kinase: ndk.

Reaction sequence 5
Step 1: IMP => N6-(1,2-Dicarboxyethyl)-AMP. GTP + IMP + L-Aspartate <=> GDP + Orthophosphate + N6-(1,2-Dicarboxyethyl)-AMP (R01135, EC 6.3.4.4). Catalysed by adenylosuccinate synthase: purA (IMCC3317_44090).
Step 2: N6-(1,2-Dicarboxyethyl)-AMP => AMP. N6-(1,2-Dicarboxyethyl)-AMP <=> Fumarate + AMP (R01083, EC 4.3.2.2). Catalysed by adenylosuccinate lyase: purB (IMCC3317_00740).
Step 3: AMP <=> ADP. ATP + AMP <=> 2 ADP (R00127, EC 2.7.4.3). Catalysed by adenylate kinase: adk (IMCC3317_19980).
Step 4: ADP <=> ATP. ATP + NDP <=> ADP + Nucleoside triphosphate (R00331, EC 2.7.4.6). Catalysed by nucleoside-diphosphate kinase: ndk.

Reaction sequence 6 (genes listed for only part of it)
Step 1: GMP => Guanosine. GMP + H2O <=> Guanosine + Orthophosphate (R01227, EC 3.1.3.5). Catalysed by 5'-nucleotidase: yfkN (IMCC3317_01240); 5'/3'-nucleotidase: surE (IMCC3317_23730).
Step 2: Guanosine <=> Guanine. Guanosine + Orthophosphate <=> Guanine + alpha-D-Ribose 1-phosphate (R02147, EC 2.4.2.1). Catalysed by purine-nucleoside phosphorylase: punA (IMCC3317_24120); purine-nucleoside phosphorylase: deoD (IMCC3317_01600).
Step 3: Guanine => Xanthine. Reaction R01676. No gene is listed for this step.
Step 4: Xanthine => Urate. Reaction R02103 or R02107. No gene is listed for this step.

Further reactions
* IMP => Inosine. IMP + H2O <=> Inosine + Orthophosphate (R01126, EC 3.1.3.5). Catalysed by 5'-nucleotidase: yfkN; 5'/3'-nucleotidase: surE.
* AMP => Adenosine. AMP + H2O <=> Adenosine + Orthophosphate (R00183, EC 3.1.3.5). Catalysed by 5'-nucleotidase: yfkN; 5'/3'-nucleotidase: surE.
* Inosine <=> Hypoxanthine. Inosine + Orthophosphate <=> Hypoxanthine + alpha-D-Ribose 1-phosphate (R01863, EC 2.4.2.1). Catalysed by purine-nucleoside phosphorylase: punA; purine-nucleoside phosphorylase: deoD.
* Adenine => Hypoxanthine. Adenine + H2O <=> Hypoxanthine + Ammonia (R01244, EC 3.5.4.2). Catalysed by adenine deaminase: adeC (IMCC3317_15560).
* GMP => IMP. IMP + Ammonia + NADP+ <=> GMP + NADPH + H+ (R01134, EC 1.7.1.7). Catalysed by GMP reductase: guaC (IMCC3317_12230).
* dGTP => Deoxyguanosine. dGTP + H2O <=> Deoxyguanosine + Triphosphate (R01856, EC 3.1.5.1). Catalysed by dGTPase: dgt (IMCC3317_26800).
* dGMP => Deoxyguanosine. dGMP + H2O <=> Deoxyguanosine + Orthophosphate (R01968, EC 3.1.3.5). Catalysed by 5'-nucleotidase: yfkN; 5'/3'-nucleotidase: surE.
* Deoxyguanosine <=> Guanine. Deoxyguanosine + Orthophosphate <=> Guanine + 2-Deoxy-D-ribose 1-phosphate (R01969, EC 2.4.2.1). Catalysed by purine-nucleoside phosphorylase: punA; purine-nucleoside phosphorylase: deoD.
* dGMP <=> dGDP. ATP + dGMP <=> ADP + dGDP (R02090, EC 2.7.4.8). Catalysed by guanylate kinase: gmk.
* Cytosine => Uracil. Cytosine + H2O <=> Uracil + Ammonia (R00974, EC 3.5.4.1). Catalysed by cytosine/creatinine deaminase: tadA_1 (IMCC3317_09720).
* Uracil => UMP. UMP + Diphosphate <=> Uracil + 5-Phospho-alpha-D-ribose 1-diphosphate (R00966, EC 2.4.2.9). Catalysed by uracil phosphoribosyltransferase: upp (IMCC3317_06600); pyrimidine operon attenuation protein / uracil phosphoribosyltransferase: pyrR_1 (IMCC3317_13640), pyrR_2 (IMCC3317_45840).
* UMP => Uridine. UMP + H2O <=> Uridine + Orthophosphate (R00963, EC 3.1.3.5). Catalysed by 5'-nucleotidase: yfkN; 5'/3'-nucleotidase: surE.
* Uridine => UMP. ATP + Uridine <=> ADP + UMP (R00964, EC 2.7.1.48). Catalysed by uridine kinase: udk (IMCC3317_44480).
* Uridine => UMP. GTP + Uridine <=> GDP + UMP (R00968, EC 2.7.1.48). Catalysed by uridine kinase: udk.
* Uridine <=> Uracil. Uridine + Orthophosphate <=> Uracil + alpha-D-Ribose 1-phosphate (R01876, EC 2.4.2.3). Catalysed by uridine phosphorylase: udp (IMCC3317_04240).
* CMP => Cytidine. CMP + H2O <=> Cytidine + Orthophosphate (R00511, EC 3.1.3.5). Catalysed by 5'-nucleotidase: yfkN; 5'/3'-nucleotidase: surE.
* Cytidine => CMP. ATP + Cytidine <=> ADP + CMP (R00513, EC 2.7.1.48). Catalysed by uridine kinase: udk.
* CMP <=> CDP. ATP + CMP <=> ADP + CDP (R00512, EC 2.7.4.25). Catalysed by CMP/dCMP kinase: cmk_1 (IMCC3317_13730), cmk_3 (IMCC3317_43320).
* Cytidine => CMP. GTP + Cytidine <=> GDP + CMP (R00517, EC 2.7.1.48). Catalysed by uridine kinase: udk.
* Cytidine => Uridine. Cytidine + H2O <=> Uridine + Ammonia (R01878, EC 3.5.4.5). Catalysed by cytidine deaminase: cdd (IMCC3317_20400).
* dCMP => dUMP. dCMP + H2O <=> dUMP + Ammonia (R01663, EC 3.5.4.12). Catalysed by dCMP deaminase: ribD_2 (IMCC3317_26910).
* dUMP => dUDP. ATP + dUMP <=> ADP + dUDP (R02098, EC 2.7.4.9). Catalysed by dTMP kinase: tmk.
* dUMP => Deoxyuridine. dUMP + H2O <=> Deoxyuridine + Orthophosphate (R02102, EC 3.1.3.5). Catalysed by 5'-nucleotidase: yfkN; 5'/3'-nucleotidase: surE.
* Deoxyuridine => dUMP. ATP + Deoxyuridine <=> ADP + dUMP (R02099, EC 2.7.1.21). Catalysed by thymidine kinase: tdk (IMCC3317_29710).
* dCMP => Deoxycytidine. dCMP + H2O <=> Deoxycytidine + Orthophosphate (R01664, EC 3.1.3.5). Catalysed by 5'-nucleotidase: yfkN; 5'/3'-nucleotidase: surE.
* Deoxycytidine => dCMP. ATP + Deoxycytidine <=> ADP + dCMP (R01666, EC 2.7.1.74). Catalysed by deoxyadenosine/deoxycytidine kinase: dck (IMCC3317_37060).
* dCMP <=> dCDP. ATP + dCMP <=> ADP + dCDP (R01665, EC 2.7.4.25). Catalysed by CMP/dCMP kinase: cmk_1, cmk_3.
* Deoxycytidine => Deoxyuridine. Deoxycytidine + H2O <=> Deoxyuridine + Ammonia (R02485, EC 3.5.4.5). Catalysed by cytidine deaminase: cdd.
* dTMP => Thymidine. dTMP + H2O <=> Thymidine + Orthophosphate (R01569, EC 3.1.3.5). Catalysed by 5'-nucleotidase: yfkN; 5'/3'-nucleotidase: surE.
* Thymidine => dTMP. ATP + Thymidine <=> ADP + dTMP (R01567, EC 2.7.1.21). Catalysed by thymidine kinase: tdk.
* Thymidine <=> Thymine. Thymidine + Orthophosphate <=> Thymine + 2-Deoxy-D-ribose 1-phosphate (R01570, EC 2.4.2.4). Catalysed by thymidine phosphorylase: pdp (IMCC3317_19560).
* dTTP => dTMP. dTTP + H2O <=> dTMP + Diphosphate (R11323, EC 3.6.1.-). Catalysed by nucleoside triphosphate pyrophosphatase: yhdE (IMCC3317_10410).
* Adenosine <=> Adenine. Adenosine + Orthophosphate <=> Adenine + alpha-D-Ribose 1-phosphate (R01561, EC 2.4.2.1). Catalysed by purine-nucleoside phosphorylase: punA; purine-nucleoside phosphorylase: deoD.
* Xanthosine 5'-phosphate => Xanthosine. Xanthosine 5'-phosphate + H2O <=> Xanthosine + Orthophosphate (R02719, EC 3.1.3.5). Catalysed by 5'-nucleotidase: yfkN; 5'/3'-nucleotidase: surE.
* Xanthosine <=> Xanthine. Xanthosine + Orthophosphate <=> Xanthine + alpha-D-Ribose 1-phosphate (R02297, EC 2.4.2.1). Catalysed by purine-nucleoside phosphorylase: punA; purine-nucleoside phosphorylase: deoD.
* UTP => UMP. UTP + H2O <=> UMP + Diphosphate (R00662, EC 3.6.1.-). Catalysed by nucleoside triphosphate pyrophosphatase: yhdE.
* CTP => CMP. CTP + H2O <=> CMP + Diphosphate (R00515, EC 3.6.1.-). Catalysed by nucleoside triphosphate pyrophosphatase: yhdE.
* XTP => Xanthosine 5'-phosphate. XTP + H2O <=> Xanthosine 5'-phosphate + Diphosphate (R02720, EC 3.6.1.66). Catalysed by XTP/dITP diphosphohydrolase: IMCC3317_00880.
* dIDP <=> dITP. ATP + dIDP <=> ADP + dITP (R03530, EC 2.7.4.6). Catalysed by nucleoside-diphosphate kinase: ndk.
* dITP => 2'-Deoxyinosine 5'-phosphate. dITP + H2O <=> 2'-Deoxyinosine 5'-phosphate + Diphosphate (R03531, EC 3.6.1.66). Catalysed by XTP/dITP diphosphohydrolase: IMCC3317_00880.
* 2'-Deoxyinosine 5'-phosphate => Deoxyinosine. 2'-Deoxyinosine 5'-phosphate + H2O <=> Deoxyinosine + Orthophosphate (R12958, EC 3.1.3.5). Catalysed by 5'-nucleotidase: yfkN; 5'/3'-nucleotidase: surE.
* Deoxyinosine <=> Hypoxanthine. Deoxyinosine + Orthophosphate <=> Hypoxanthine + 2-Deoxy-D-ribose 1-phosphate (R02748, EC 2.4.2.1). Catalysed by purine-nucleoside phosphorylase: punA; purine-nucleoside phosphorylase: deoD.
* IDP <=> ITP. ATP + IDP <=> ADP + ITP (R00722, EC 2.7.4.6). Catalysed by nucleoside-diphosphate kinase: ndk.
* dAMP <=> dADP. ATP + dAMP <=> ADP + dADP (R01547, EC 2.7.4.3). Catalysed by adenylate kinase: adk.
* dAMP => Deoxyadenosine. dAMP + H2O <=> Deoxyadenosine + Orthophosphate (R02088, EC 3.1.3.5). Catalysed by 5'-nucleotidase: yfkN; 5'/3'-nucleotidase: surE.
* Deoxyadenosine => dAMP. ATP + Deoxyadenosine <=> ADP + dAMP (R02089, EC 2.7.1.76). Catalysed by deoxyadenosine/deoxycytidine kinase: dck.
* Deoxyadenosine <=> Adenine. Deoxyadenosine + Orthophosphate <=> Adenine + 2-Deoxy-D-ribose 1-phosphate (R02557, EC 2.4.2.1). Catalysed by purine-nucleoside phosphorylase: punA; purine-nucleoside phosphorylase: deoD.

Name of this pathway: Nucleotide metabolism - Kordia antarctica
KEGG pathway kan01232
Class: Pathway map

Modules complete in this genome
* Adenine ribonucleotide biosynthesis, IMP => ADP,ATP (M00049)
* Guanine ribonucleotide biosynthesis, IMP => GDP,GTP (M00050)
* Pyrimidine ribonucleotide biosynthesis, UMP => UDP/UTP,CDP/CTP (M00052)
* Deoxyribonucleotide biosynthesis, ADP/GDP/CDP/UDP => dATP/dGTP/dCTP/dUTP (M00053)
* Pyrimidine deoxyribonucleotide biosynthesis, UDP => dTTP (M00938)
